Arginine and proline metabolism in Listeria monocytogenes SLCC2372
Subsystem of Path2Models BMID000000142581, a genome-scale metabolic model of Listeria monocytogenes SLCC2372. It holds 32 reactions and 26 genes.
The model assigns no subsystems; reactions are grouped by the KEGG pathway of their KEGG reaction, so a group may be only a fragment of its pathway. Arrows are two-way because the pipeline did not curate directions.

- H(+) + L-glutamine zwitterion + ADP + phosphate <-> NH4(+) + ATP + L-glutamate in the intracellular. L-Glutamate:ammonia ligase (ADP-forming) (EC 6.3.1.2), encoded by LMOSLCC2372_1360. KEGG R00253.
- H2O + NADP(+) + L-glutamate <-> H(+) + NH4(+) + 2-oxoglutarate + NADPH in the intracellular. L-Glutamate:NADP+ oxidoreductase (deaminating) (EC 1.4.1.13, 1.4.1.2, 1.4.1.3, 1.4.1.4), encoded by LMOSLCC2372_0569 or LMOSLCC2372_1799 or LMOSLCC2372_1800 or LMOSLCC2372_1963. KEGG R00248.
- 2-oxoglutarate + 4-hydroxy-L-glutamate(1-) <-> L-glutamate + D-4-hydroxy-2-oxoglutarate in the intracellular. L-erythro-4-hydroxyglutamate:2-oxoglutarate aminotransferase (EC 2.6.1.1, 2.6.1.23), encoded by LMOSLCC2372_1963 or LMOSLCC2372_1684. KEGG R05052.
- 4-hydroxy-L-glutamate(1-) + oxaloacetate <-> D-4-hydroxy-2-oxoglutarate + D-aspartate(1-) in the intracellular. D-Aspartate:2-oxoglutarate aminotransferase (EC 2.6.1.21), encoded by LMOSLCC2372_1684 or LMOSLCC2372_1963. KEGG R05053.
- pyruvate + glyoxylate <-> D-4-hydroxy-2-oxoglutarate in the intracellular. D-4-Hydroxy-2-oxoglutarate glyoxylate-lyase (EC 4.1.1.3, 4.1.2.14, 4.1.3.16), encoded by LMOSLCC2372_2035. KEGG R00471.
- H(+) + CoA + N-acetyl-L-glutamate(2-) <-> acetyl-CoA(4-) + L-glutamate in the intracellular. acetyl-CoA:L-glutamate N-acetyltransferase (EC 2.1.4.1, 2.3.1.1), encoded by LMOSLCC2372_1655. KEGG R00259.
- H(+) + N-acetylputrescinium + CoA <-> putrescine + acetyl-CoA(4-) in the intracellular. acetyl-CoA:putrescine N-acetyltransferase (EC 2.3.1.57), encoded by LMOSLCC2372_0009 or LMOSLCC2372_2463. KEGG R01154.
- putrescine + acetate <-> N-acetylputrescinium + H2O in the intracellular. N-Acetylputrescine acetylhydrolase (EC 3.5.1.62), encoded by LMOSLCC2372_0009 or LMOSLCC2372_2463. KEGG R01156.
- L-ornithinium(1+) + N-acetyl-L-glutamate(2-) <-> N(2)-acetyl-L-ornithine zwitterion + L-glutamate in the intracellular. N2-Acetyl-L-ornithine:L-glutamate N-acetyltransferase (EC 2.3.1.35), encoded by LMOSLCC2372_1655. KEGG R02282.
- H2O + N(2)-acetyl-L-ornithine zwitterion <-> L-ornithinium(1+) + acetate in the intracellular. N2-Acetyl-L-ornithine amidohydrolase (EC 3.5.1.14, 3.5.1.16), encoded by LMOSLCC2372_1655. KEGG R00669.
- H(+) + L-citrulline zwitterion + phosphate <-> L-ornithinium(1+) + carbamoyl phosphate(2-) in the intracellular. Carbamoyl-phosphate:L-ornithine carbamoyltransferase (EC 2.1.3.3), encoded by LMOSLCC2372_1652. KEGG R01398.
- 2 H(+) + carbamoyl phosphate(2-) + ADP <-> CO(2) + NH4(+) + ATP in the intracellular. ATP:carbamate phosphotransferase (EC 2.7.2.2), encoded by LMOSLCC2372_0039. KEGG R00150.
- 3 H(+) + carbamoyl phosphate(2-) + 2 ADP + phosphate <-> CO(2) + NH4(+) + H2O + 2 ATP in the intracellular. Carbon-dioxide:ammonia ligase (ADP-forming,carbamate-phosphorylating) (EC 6.3.4.16), encoded by LMOSLCC2372_0039. KEGG R00149.
- H2O + 4-guanidiniumylbutanamide(1+) <-> 4-guanidinobutanoic acid zwitterion + NH4(+) in the intracellular. 4-Guanidinobutanamide amidohydrolase (EC 3.5.1.4), encoded by LMOSLCC2372_0859 or LMOSLCC2372_2669. KEGG R03180.
- H2O + agmatinium(2+) <-> N-carbamoylputrescinium(1+) + NH4(+) in the intracellular. Agmatine iminohydrolase (EC 3.5.3.12), encoded by LMOSLCC2372_0038 or LMOSLCC2372_0040. KEGG R01416.
- H2O + L-argininium(1+) <-> NH4(+) + L-citrulline zwitterion in the intracellular. L-Arginine iminohydrolase (EC 3.5.3.15, 3.5.3.6), encoded by LMOSLCC2372_0043. KEGG R00552.
- H(+) + diphosphate(3-) + AMP + (N(omega)-L-arginino)succinate(1-) <-> L-citrulline zwitterion + ATP + L-aspartate(1-) in the intracellular. L-Citrulline:L-aspartate ligase (AMP-forming) (EC 6.3.4.5), encoded by LMOSLCC2372_2157. KEGG R01954.
- 4 H2O + 2 L-citrulline zwitterion + 2 nitric oxide + 3 NADP(+) <-> H(+) + 4 dioxygen + 3 NADPH + 2 L-argininium(1+) in the intracellular. L-Arginine,NADPH:oxygen oxidoreductase (nitric-oxide-forming) (EC 1.14.13.165, 1.14.13.39), encoded by LMOSLCC2372_0043. KEGG R00557.
- L-argininium(1+) + fumarate(2-) <-> (N(omega)-L-arginino)succinate(1-) in the intracellular. 2-(Nomega-L-arginino)succinate arginine-lyase (fumarate-forming) (EC 4.3.2.1), encoded by LMOSLCC2372_2158. KEGG R01086.
- H2O + NAD(+) + L-glutamate <-> H(+) + NADH(2-) + NH4(+) + 2-oxoglutarate in the intracellular. L-glutamate:NAD+ oxidoreductase (deaminating) (EC 1.4.1.2, 1.4.1.3, 1.4.1.4), encoded by LMOSLCC2372_0569 or LMOSLCC2372_1799 or LMOSLCC2372_1800 or LMOSLCC2372_1963. KEGG R00243.
- H(+) + H(+) + NADH(2-) + (S)-1-pyrroline-5-carboxylate <-> L-proline + NAD(+) in the intracellular. L-Proline:NAD+ 5-oxidoreductase (EC 1.5.1.2, 1.5.99.8), encoded by LMOSLCC2372_0400 or LMOSLCC2372_1448. KEGG R01248.
- H(+) + H(+) + NADH(2-) + 1-pyrroline-3-hydroxy-5-carboxylate <-> NAD(+) + trans-4-hydroxy-L-proline zwitterion in the intracellular. trans-4-Hydroxy-L-proline:NAD+ 5-oxidoreductase (EC 1.5.1.12, 1.5.1.2), encoded by LMOSLCC2372_0400 or LMOSLCC2372_1448. KEGG R03291.
- H(+) + H(+) + NADPH + 1-pyrroline-3-hydroxy-5-carboxylate <-> NADP(+) + trans-4-hydroxy-L-proline zwitterion in the intracellular. trans-4-Hydroxy-L-proline:NADP+ 5-oxidoreductase (EC 1.5.1.12, 1.5.1.2), encoded by LMOSLCC2372_0400 or LMOSLCC2372_1448. KEGG R03293.
- H(+) + FADH2 + 1-pyrroline-3-hydroxy-5-carboxylate <-> trans-4-hydroxy-L-proline zwitterion + FAD in the intracellular. trans-4-Hydroxy-L-proline:(acceptor) oxidoreductase (EC 1.5.-.-, 1.5.1.12, 1.5.99.8), encoded by LMOSLCC2372_0400 or LMOSLCC2372_1448. KEGG R03295.
- H(+) + N-acetyl-L-gamma-glutamyl phosphate(3-) + NADPH <-> 2-acetamido-5-oxopentanoate + NADP(+) + phosphate in the intracellular. N-acetyl-L-glutamate-5-semialdehyde:NADP+ 5-oxidoreductase (phosphrylating) (EC 1.2.1.38), encoded by LMOSLCC2372_1656. KEGG R03443.
- 2 H(+) + (S)-1-pyrroline-5-carboxylate + NADPH <-> L-proline + NADP(+) in the intracellular. L-Proline:NADP+ 5-oxidoreductase (EC 1.5.1.2), encoded by LMOSLCC2372_0400 or LMOSLCC2372_1448. KEGG R01251.
- H(+) + L-gamma-glutamyl phosphate(2-) + NADPH <-> L-glutamic 5-semialdehyde zwitterion + NADP(+) + phosphate in the intracellular. L-glutamate-5-semialdehyde:NADP+ 5-oxidoreductase (phosphorylating) (EC 1.2.1.41), encoded by LMOSLCC2372_1320. KEGG R03313.
- H(+) + AH2 + (S)-1-pyrroline-5-carboxylate <-> L-proline + an oxidized electron acceptor in the intracellular. L-proline:(acceptor) oxidoreductase (EC 1.5.99.8), encoded by LMOSLCC2372_0400 or LMOSLCC2372_1448. KEGG R01253.
- H2O + L-glutamine zwitterion <-> NH4(+) + L-glutamate in the intracellular. L-Glutamine amidohydrolase (EC 1.4.1.13, 1.4.7.1, 3.5.1.2, 3.5.1.38, 4.3.3.6, 6.3.5.4, 6.3.5.5), encoded by LMOSLCC2372_1360. KEGG R00256.
- ATP + L-glutamate <-> L-gamma-glutamyl phosphate(2-) + ADP in the intracellular. ATP:L-glutamate 5-phosphotransferase (EC 2.7.2.11), encoded by LMOSLCC2372_1321. KEGG R00239.
- ATP + N-acetyl-L-glutamate(2-) <-> N-acetyl-L-gamma-glutamyl phosphate(3-) + ADP in the intracellular. ATP:N-acetyl-L-glutamate 5-phosphotransferase (EC 2.7.2.8), encoded by LMOSLCC2372_1654. KEGG R02649.
- creatinine + H2O <-> creatine zwitterion in the intracellular. Creatinine amidohydrolase (EC 3.5.2.10), encoded by LMOSLCC2372_2713. KEGG R01884.